Path2Models BMID000000140394: Nitrotoluene degradation
Organism: Heliobacterium modesticaldum (strain ATCC 51547 / Ice1)
1 reaction and 4 genes.
The model assigns no subsystems; reactions are grouped by the KEGG pathway of their KEGG reaction, so a group may be only a fragment of its pathway. Arrows are two-way because the pipeline did not curate directions.

1. R08034 (MNXR17778_i), EC 1.12.7.2, 1.12.99.6, 1.2.7.1, 1.2.7.4, 1.2.99.2, 2.1.1.245
   2,4-Diamino-6-nitrotoluene <-> 2,4-Diamino-6-hydroxylaminotoluene  (intracellular)
   Genes: HM1_0205 or HM1_0206 or HM1_1478 or HM1_1479